1 2 Propanediol Catabolism in an organism or community that the file does not name
Subsystem of SRR9220488.asm1 (Gibbons-Lab/2021_microbiome_course_data), a genome-scale metabolic model of an organism or community that the file does not name. It holds 3 reactions and 10 genes.
The model file names no subsystems; reactions are grouped by the subsystem or pathway that their identifiers have in BiGG, VMH, KEGG or MetaCyc, so a group may be only a fragment of its pathway.

1. R Propane 1 2 diol dehydratase (12PPDRDH)
   (R)-Propane-1,2-diol → H2O + Propanal  (cytosol)
   Genes: k141_83_90 and k141_83_91 and k141_83_92 and k141_83_93 and k141_83_94

2. Alcohol dehydrogenase Propanal (ALCD3ir), EC 1.1.1.1, 1.1.1.2, 1.1.1.202, 1.1.1.21, 1.1.1.51
   H+ + NADH + Propanal ⇌ NAD+ + 1-Propanol  (cytosol)
   Genes: k141_633_4 or k141_83_102

3. Methylmalonate-semialdehyde dehydrogenase (propanol) (MMSAD2), EC 1.2.1.87
   CoA + NAD+ + Propanal → H+ + NADH + Propanoyl-CoA  (cytosol)
   Genes: k141_241_18 or k141_406_174 or k141_83_101

Genes: k141_83_90, k141_83_91, k141_83_92, k141_83_93, k141_83_94, k141_633_4, k141_83_102, k141_241_18, k141_406_174, k141_83_101